One subsystem of MEint4252_SEED_model (joshamilton/Hamilton_acI_2017), a genome-scale metabolic model of an organism or community that the file does not name: 5 reactions and 5 genes.
The model file names no subsystems; reactions are grouped by the subsystem or pathway that their identifiers have in BiGG, VMH, KEGG or MetaCyc, so a group may be only a fragment of its pathway.

reaction | equation | compartment | EC | gene rule | PMID
LL-2,6-Diaminoheptanedioate 2-epimerase | LL-2,6-Diaminopimelate <-> meso-2,6-Diaminopimelate | cytosol_0 | 5.1.1.7 | MEint4252_CDS_2050 or MEint4252_CDS_1277 | -
UDP-N-acetylmuramoyl-L-alanyl-D-glutamate:meso-2,6- | ATP + UDP-N-acetylmuramoyl-L-alanyl-D-glutamate + meso-2,6-Diaminopimelate -> H+ + Phosphate + UDP-N-acetylmuramoyl-L-alanyl-D-gamma-glutamyl-meso-2-6-diaminopimelate + ADP | cytosol_0 | 6.3.2.13 | MEint4252_CDS_1698 | -
meso-2,6-Diaminoheptanedioate carboxy-lyase | H+ + meso-2,6-Diaminopimelate -> CO2 + L-Lysine | cytosol_0 | 4.1.1.20 | MEint4252_CDS_1178 | -
Succinyl-CoA:2,3,4,5-tetrahydropyridine-2,6-dicarboxylate | CoA + N-Succinyl-L-2-amino-6-oxopimelate -> Succinyl-CoA + H2O + tetrahydrodipicolinate | cytosol_0 | 2.3.1.117 | MEint4252_CDS_1388 | -
rxn03012 | L-2-Amino-6-oxopimelate -> H+ + H2O + tetrahydrodipicolinate | cytosol_0 | 3.5.99.- | unknown gene | -

Genes: MEint4252_CDS_2050, MEint4252_CDS_1277, MEint4252_CDS_1698, MEint4252_CDS_1178, MEint4252_CDS_1388

Subsystem: Lysine biosynthesis